Polycyclic aromatic hydrocarbon degradation in Sinorhizobium fredii USDA 257
Subsystem of Path2Models BMID000000142285, a genome-scale metabolic model of Sinorhizobium fredii USDA 257. It holds 1 reaction and 1 gene.
The model assigns no subsystems; reactions are grouped by the KEGG pathway of their KEGG reaction, so a group may be only a fragment of its pathway. Arrows are two-way because the pipeline did not curate directions.

- 2 H(+) + 3-carboxy-cis,cis-muconate(3-) ⇌ 3,4-dihydroxybenzoate + dioxygen in the intracellular. Protocatechuate:oxygen 3,4-oxidoreductase (decyclizing) (EC 1.13.11.3), encoded by USDA257_c15890.